A KEGG organism pathway
Organism: Pseudomonas protegens CHA0 (Prokaryotes > Bacteria > other Gammaproteobacteria > Pseudomonas)
Genes are placed on KEGG's reference pathway by orthology. The organism may not use every step.

## Reaction sequence 1
1. ADP => dADP. dADP + Thioredoxin disulfide + H2O <=> Thioredoxin + ADP (R02017, EC 1.17.4.1). Catalysed by ribonucleoside-diphosphate reductase alpha chain: nrdA (PFLCHA0_c45470); ribonucleoside-diphosphate reductase beta chain: nrdB (PFLCHA0_c45960).
2. dADP <=> dATP. ATP + dADP <=> ADP + dATP (R01137, EC 2.7.4.6). Catalysed by nucleoside-diphosphate kinase: ndk (PFLCHA0_c49420).
3. New starting compound: GDP => dGDP. dGDP + Thioredoxin disulfide + H2O <=> GDP + Thioredoxin (R02019, EC 1.17.4.1). Catalysed by ribonucleoside-diphosphate reductase alpha chain: nrdA; ribonucleoside-diphosphate reductase beta chain: nrdB.
4. dGDP <=> dGTP. ATP + dGDP <=> ADP + dGTP (R01857, EC 2.7.4.6). Catalysed by nucleoside-diphosphate kinase: ndk.
5. New starting compound: CDP => dCDP. dCDP + Thioredoxin disulfide + H2O <=> Thioredoxin + CDP (R02024, EC 1.17.4.1). Catalysed by ribonucleoside-diphosphate reductase alpha chain: nrdA; ribonucleoside-diphosphate reductase beta chain: nrdB.
6. dCDP <=> dCTP. ATP + dCDP <=> ADP + dCTP (R02326, EC 2.7.4.6). Catalysed by nucleoside-diphosphate kinase: ndk.
7. New starting compound: UDP <=> dUDP. dUDP + Thioredoxin disulfide + H2O <=> Thioredoxin + UDP (R02018, EC 1.17.4.1). Catalysed by ribonucleoside-diphosphate reductase alpha chain: nrdA; ribonucleoside-diphosphate reductase beta chain: nrdB.
8. dUDP <=> dUTP. ATP + dUDP <=> ADP + dUTP (R02331, EC 2.7.4.6). Catalysed by nucleoside-diphosphate kinase: ndk.

## Reaction sequence 2
1. IMP => Xanthosine 5'-phosphate. IMP + NAD+ + H2O <=> Xanthosine 5'-phosphate + NADH + H+ (R01130, EC 1.1.1.205). Catalysed by IMP dehydrogenase: guaB (PFLCHA0_c49250).
2. Xanthosine 5'-phosphate => GMP. ATP + Xanthosine 5'-phosphate + Ammonia <=> AMP + Diphosphate + GMP (R01230, EC 6.3.5.2). Catalysed by GMP synthase (glutamine-hydrolysing): guaA (PFLCHA0_c49240). Alternatively: ATP + Xanthosine 5'-phosphate + L-Glutamine + H2O <=> AMP + Diphosphate + GMP + L-Glutamate (R01231, EC 6.3.5.2). Catalysed by GMP synthase (glutamine-hydrolysing): guaA.
3. GMP <=> GDP. ATP + GMP <=> ADP + GDP (R00332, EC 2.7.4.8). Catalysed by guanylate kinase: gmk (PFLCHA0_c60200).
4. GDP <=> GTP. ATP + GDP <=> ADP + GTP (R00330, EC 2.7.4.6). Catalysed by nucleoside-diphosphate kinase: ndk.

## Reaction sequence 3
1. UMP <=> UDP. ATP + UMP <=> ADP + UDP (R00158, EC 2.7.4.22). Catalysed by uridylate kinase: pyrH (PFLCHA0_c11980).
2. UDP <=> UTP. ATP + UDP <=> ADP + UTP (R00156, EC 2.7.4.6). Catalysed by nucleoside-diphosphate kinase: ndk.
3. UTP => CTP. ATP + UTP + Ammonia <=> ADP + Orthophosphate + CTP (R00571, EC 6.3.4.2). Catalysed by CTP synthase: pyrG1 (PFLCHA0_c12150). Alternatively: ATP + UTP + L-Glutamine + H2O <=> ADP + Orthophosphate + CTP + L-Glutamate (R00573, EC 6.3.4.2). Catalysed by CTP synthase: pyrG1.
4. CTP <=> CDP. ATP + CDP <=> ADP + CTP (R00570, EC 2.7.4.6). Catalysed by nucleoside-diphosphate kinase: ndk.

## Reaction sequence 4 (genes listed for only part of it)
1. AMP => IMP. Reaction R00181. No gene is listed for this step.
2. IMP => Inosine. IMP + H2O <=> Inosine + Orthophosphate (R01126, EC 3.1.3.5, 3.1.3.-). Catalysed by 5'-nucleotidase: yhcR (PFLCHA0_c10140), PFLCHA0_c43360; 5'/3'-nucleotidase: surE (PFLCHA0_c12250); GMP/IMP 5'-nucleotidase: PFLCHA0_c03020.
3. From the substrate of step 1: AMP => Adenosine. AMP + H2O <=> Adenosine + Orthophosphate (R00183, EC 3.1.3.5). Catalysed by 5'-nucleotidase: yhcR, PFLCHA0_c43360; 5'/3'-nucleotidase: surE.
4. Adenosine => Inosine. Adenosine + H2O <=> Inosine + Ammonia (R01560, EC 3.5.4.4). Catalysed by purine-nucleoside/S-methyl-5'-thioadenosine phosphorylase / adenosine deaminase: PFLCHA0_c51610, PFLCHA0_c52790.
5. Inosine <=> Hypoxanthine. Inosine + Orthophosphate <=> Hypoxanthine + alpha-D-Ribose 1-phosphate (R01863, EC 2.4.2.1). Catalysed by purine-nucleoside/S-methyl-5'-thioadenosine phosphorylase / adenosine deaminase: PFLCHA0_c51610, PFLCHA0_c52790; purine/pyrimidine-nucleoside phosphorylase: PFLCHA0_c42640.
6. Hypoxanthine => Xanthine. Hypoxanthine + NAD+ + H2O <=> Xanthine + NADH + H+ (R01768, EC 1.17.1.4). Catalysed by xanthine dehydrogenase small subunit: hcrC (PFLCHA0_c19300); xanthine dehydrogenase large subunit: xdhA (PFLCHA0_c19290).
7. Xanthine => Urate. Xanthine + NAD+ + H2O <=> Urate + NADH + H+ (R02103, EC 1.17.1.4). Catalysed by xanthine dehydrogenase small subunit: hcrC; xanthine dehydrogenase large subunit: xdhA.

## Reaction sequence 5
1. IMP => N6-(1,2-Dicarboxyethyl)-AMP. GTP + IMP + L-Aspartate <=> GDP + Orthophosphate + N6-(1,2-Dicarboxyethyl)-AMP (R01135, EC 6.3.4.4). Catalysed by adenylosuccinate synthase: purA (PFLCHA0_c05800).
2. N6-(1,2-Dicarboxyethyl)-AMP => AMP. N6-(1,2-Dicarboxyethyl)-AMP <=> Fumarate + AMP (R01083, EC 4.3.2.2). Catalysed by adenylosuccinate lyase: purB (PFLCHA0_c39510).
3. AMP <=> ADP. ATP + AMP <=> 2 ADP (R00127, EC 2.7.4.3). Catalysed by adenylate kinase: adk (PFLCHA0_c11680).
4. ADP <=> ATP. ATP + NDP <=> ADP + Nucleoside triphosphate (R00331, EC 2.7.4.6). Catalysed by nucleoside-diphosphate kinase: ndk.

## Reaction sequence 6
1. GMP => Guanosine. GMP + H2O <=> Guanosine + Orthophosphate (R01227, EC 3.1.3.5, 3.1.3.-). Catalysed by 5'-nucleotidase: yhcR, PFLCHA0_c43360; 5'/3'-nucleotidase: surE; GMP/IMP 5'-nucleotidase: PFLCHA0_c03020.
2. Guanosine <=> Guanine. Guanosine + Orthophosphate <=> Guanine + alpha-D-Ribose 1-phosphate (R02147, EC 2.4.2.1). Catalysed by purine-nucleoside/S-methyl-5'-thioadenosine phosphorylase / adenosine deaminase: PFLCHA0_c51610, PFLCHA0_c52790; purine/pyrimidine-nucleoside phosphorylase: PFLCHA0_c42640.
3. Guanine => Xanthine. Guanine + H2O <=> Xanthine + Ammonia (R01676, EC 3.5.4.3). Catalysed by guanine deaminase: guaD1 (PFLCHA0_c02230), guaD2 (PFLCHA0_c19270).
4. Xanthine => Urate. Reaction R02103 (hcrC, xdhA), as in step 7 of reaction sequence 4.

## Reaction sequence 7 (genes listed for only part of it)
1. UDP <=> dUDP. Reaction R02018 (nrdA, nrdB), as in step 7 of reaction sequence 1.
2. dUDP <=> dUTP. Reaction R02331 (ndk), as in step 8 of reaction sequence 1.
3. dUTP => dUMP. dUTP + H2O <=> dUMP + Diphosphate (R02100, EC 3.6.1.23). Catalysed by dUTP diphosphatase: dut (PFLCHA0_c60120).
4. dUMP => dTMP. dUMP + 5,10-Methylenetetrahydrofolate <=> Dihydrofolate + dTMP (R02101, EC 2.1.1.45). Catalysed by thymidylate synthase: thyA (PFLCHA0_c58490).
5. dTMP => dTDP. Reaction R02094. No gene is listed for this step.
6. dTDP <=> dTTP. ATP + dTDP <=> ADP + dTTP (R02093, EC 2.7.4.6). Catalysed by nucleoside-diphosphate kinase: ndk.

## Further reactions
  AMP => Adenine. AMP + H2O <=> Adenine + D-Ribose 5-phosphate (R00182, EC 3.2.2.4). Catalysed by AMP nucleosidase: amn (PFLCHA0_c53940); pyrimidine/purine-5'-nucleotide nucleosidase: ygdH (PFLCHA0_c25110).
  Adenine <=> AMP. AMP + Diphosphate <=> Adenine + 5-Phospho-alpha-D-ribose 1-diphosphate (R00190, EC 2.4.2.7). Catalysed by adenine phosphoribosyltransferase: apt (PFLCHA0_c19490).
  Adenine => Hypoxanthine. Adenine + H2O <=> Hypoxanthine + Ammonia (R01244, EC 3.5.4.2). Catalysed by adenine deaminase: add (PFLCHA0_c07280).
  Hypoxanthine => IMP. IMP + Diphosphate <=> Hypoxanthine + 5-Phospho-alpha-D-ribose 1-diphosphate (R01132, EC 2.4.2.8). Catalysed by hypoxanthine phosphoribosyltransferase: PFLCHA0_c50980.
  dGTP => Deoxyguanosine. dGTP + H2O <=> Deoxyguanosine + Triphosphate (R01856, EC 3.1.5.1). Catalysed by dGTPase: dgt (PFLCHA0_c42990).
  dGMP => Deoxyguanosine. dGMP + H2O <=> Deoxyguanosine + Orthophosphate (R01968, EC 3.1.3.5). Catalysed by 5'-nucleotidase: yhcR, PFLCHA0_c43360; 5'/3'-nucleotidase: surE.
  Guanine => GMP. GMP + Diphosphate <=> Guanine + 5-Phospho-alpha-D-ribose 1-diphosphate (R01229, EC 2.4.2.22, 2.4.2.8). Catalysed by hypoxanthine phosphoribosyltransferase: PFLCHA0_c50980; xanthine phosphoribosyltransferase: xpt (PFLCHA0_c59920).
  dGMP <=> dGDP. ATP + dGMP <=> ADP + dGDP (R02090, EC 2.7.4.8). Catalysed by guanylate kinase: gmk.
  CMP => Cytosine. CMP + H2O <=> Cytosine + D-Ribose 5-phosphate (R00510, EC 3.2.2.10). Catalysed by pyrimidine/purine-5'-nucleotide nucleosidase: ygdH.
  Cytosine => Uracil. Cytosine + H2O <=> Uracil + Ammonia (R00974, EC 3.5.4.1). Catalysed by cytosine/creatinine deaminase: codA (PFLCHA0_c40920).
  Uracil => UMP. UMP + Diphosphate <=> Uracil + 5-Phospho-alpha-D-ribose 1-diphosphate (R00966, EC 2.4.2.9). Catalysed by uracil phosphoribosyltransferase: upp (PFLCHA0_c50990); pyrimidine operon attenuation protein / uracil phosphoribosyltransferase: pyrR (PFLCHA0_c57860).
  UMP => Uridine. UMP + H2O <=> Uridine + Orthophosphate (R00963, EC 3.1.3.5). Catalysed by 5'-nucleotidase: yhcR, PFLCHA0_c43360; 5'/3'-nucleotidase: surE.
  UMP => Uracil. UMP + H2O <=> Uracil + D-Ribose 5-phosphate (R12955, EC 3.2.2.10). Catalysed by pyrimidine/purine-5'-nucleotide nucleosidase: ygdH.
  Uridine <=> Uracil. Uridine + Orthophosphate <=> Uracil + alpha-D-Ribose 1-phosphate (R01876, EC 2.4.2.2). Catalysed by purine/pyrimidine-nucleoside phosphorylase: PFLCHA0_c42640.
  CMP => Cytidine. CMP + H2O <=> Cytidine + Orthophosphate (R00511, EC 3.1.3.5). Catalysed by 5'-nucleotidase: yhcR, PFLCHA0_c43360; 5'/3'-nucleotidase: surE.
  CMP <=> CDP. ATP + CMP <=> ADP + CDP (R00512, EC 2.7.4.25). Catalysed by CMP/dCMP kinase: cmk (PFLCHA0_c43810).
  Cytidine <=> Cytosine. Cytidine + Orthophosphate <=> Cytosine + alpha-D-Ribose 1-phosphate (R02296, EC 2.4.2.2). Catalysed by purine/pyrimidine-nucleoside phosphorylase: PFLCHA0_c42640.
  dCTP => dCMP. dCTP + H2O <=> dCMP + Diphosphate (R01668, EC 3.6.1.12). Catalysed by dCTP diphosphatase: PFLCHA0_c38990.
  dUMP => Deoxyuridine. dUMP + H2O <=> Deoxyuridine + Orthophosphate (R02102, EC 3.1.3.5). Catalysed by 5'-nucleotidase: yhcR, PFLCHA0_c43360; 5'/3'-nucleotidase: surE.
  dCMP => Deoxycytidine. dCMP + H2O <=> Deoxycytidine + Orthophosphate (R01664, EC 3.1.3.5). Catalysed by 5'-nucleotidase: yhcR, PFLCHA0_c43360; 5'/3'-nucleotidase: surE.
  dCMP <=> dCDP. ATP + dCMP <=> ADP + dCDP (R01665, EC 2.7.4.25). Catalysed by CMP/dCMP kinase: cmk.
  dCTP => dUTP. dCTP + H2O <=> dUTP + Ammonia (R02325, EC 3.5.4.13). Catalysed by dCTP deaminase: dcd (PFLCHA0_c12960).
  dTMP => Thymidine. dTMP + H2O <=> Thymidine + Orthophosphate (R01569, EC 3.1.3.5). Catalysed by 5'-nucleotidase: yhcR, PFLCHA0_c43360; 5'/3'-nucleotidase: surE.
  dTMP => Thymine. dTMP + H2O <=> Thymine + 2-Deoxy-D-ribose 1-phosphate (R12956, EC 3.2.2.10). Catalysed by pyrimidine/purine-5'-nucleotide nucleosidase: ygdH.
  Thymidine <=> Thymine. Thymidine + Orthophosphate <=> Thymine + 2-Deoxy-D-ribose 1-phosphate (R01570, EC 2.4.2.2). Catalysed by purine/pyrimidine-nucleoside phosphorylase: PFLCHA0_c42640.
  dTTP => dTMP. dTTP + H2O <=> dTMP + Diphosphate (R11323, EC 3.6.1.9, 3.6.1.-). Catalysed by nucleoside triphosphate diphosphatase: mazG (PFLCHA0_c45180); nucleoside triphosphate pyrophosphatase: PFLCHA0_c09130.
  Adenosine <=> Adenine. Adenosine + Orthophosphate <=> Adenine + alpha-D-Ribose 1-phosphate (R01561, EC 2.4.2.1). Catalysed by purine-nucleoside/S-methyl-5'-thioadenosine phosphorylase / adenosine deaminase: PFLCHA0_c51610, PFLCHA0_c52790; purine/pyrimidine-nucleoside phosphorylase: PFLCHA0_c42640.
  Xanthine => Xanthosine 5'-phosphate. Xanthosine 5'-phosphate + Diphosphate <=> Xanthine + 5-Phospho-alpha-D-ribose 1-diphosphate (R02142, EC 2.4.2.22, 2.4.2.8). Catalysed by hypoxanthine phosphoribosyltransferase: PFLCHA0_c50980; xanthine phosphoribosyltransferase: xpt.
  Xanthosine 5'-phosphate => Xanthosine. Xanthosine 5'-phosphate + H2O <=> Xanthosine + Orthophosphate (R02719, EC 3.1.3.5). Catalysed by 5'-nucleotidase: yhcR, PFLCHA0_c43360; 5'/3'-nucleotidase: surE.
  Xanthosine <=> Xanthine. Xanthosine + Orthophosphate <=> Xanthine + alpha-D-Ribose 1-phosphate (R02297, EC 2.4.2.1). Catalysed by purine/pyrimidine-nucleoside phosphorylase: PFLCHA0_c42640.
  ATP => AMP. ATP + H2O <=> AMP + Diphosphate (R00087, EC 3.6.1.9). Catalysed by nucleoside triphosphate diphosphatase: mazG.
  GTP => GMP. GTP + H2O <=> GMP + Diphosphate (R00426, EC 3.6.1.9). Catalysed by nucleoside triphosphate diphosphatase: mazG.
  UTP => UMP. UTP + H2O <=> UMP + Diphosphate (R00662, EC 3.6.1.9, 3.6.1.-). Catalysed by nucleoside triphosphate diphosphatase: mazG; nucleoside triphosphate pyrophosphatase: PFLCHA0_c09130; UTP pyrophosphatase: PFLCHA0_c57320.
  CTP => CMP. CTP + H2O <=> CMP + Diphosphate (R00515, EC 3.6.1.9, 3.6.1.-). Catalysed by nucleoside triphosphate diphosphatase: mazG; nucleoside triphosphate pyrophosphatase: PFLCHA0_c09130.
  XTP => Xanthosine 5'-phosphate. XTP + H2O <=> Xanthosine 5'-phosphate + Diphosphate (R02720, EC 3.6.1.66). Catalysed by XTP/dITP diphosphohydrolase: PFLCHA0_c57990.
  dIDP <=> dITP. ATP + dIDP <=> ADP + dITP (R03530, EC 2.7.4.6). Catalysed by nucleoside-diphosphate kinase: ndk.
  dITP => 2'-Deoxyinosine 5'-phosphate. dITP + H2O <=> 2'-Deoxyinosine 5'-phosphate + Diphosphate (R03531, EC 3.6.1.66). Catalysed by XTP/dITP diphosphohydrolase: PFLCHA0_c57990.
  2'-Deoxyinosine 5'-phosphate => Deoxyinosine. 2'-Deoxyinosine 5'-phosphate + H2O <=> Deoxyinosine + Orthophosphate (R12958, EC 3.1.3.5). Catalysed by 5'-nucleotidase: yhcR, PFLCHA0_c43360; 5'/3'-nucleotidase: surE.
  IDP <=> ITP. ATP + IDP <=> ADP + ITP (R00722, EC 2.7.4.6). Catalysed by nucleoside-diphosphate kinase: ndk.
  dAMP <=> dADP. ATP + dAMP <=> ADP + dADP (R01547, EC 2.7.4.3). Catalysed by adenylate kinase: adk.
  dAMP => Deoxyadenosine. dAMP + H2O <=> Deoxyadenosine + Orthophosphate (R02088, EC 3.1.3.5). Catalysed by 5'-nucleotidase: yhcR, PFLCHA0_c43360; 5'/3'-nucleotidase: surE.

The pathway described above: Nucleotide metabolism - Pseudomonas protegens CHA0
KEGG pathway pprc01232
Class: Pathway map

## Modules complete in this genome
  Adenine ribonucleotide biosynthesis, IMP => ADP,ATP (M00049)
  Guanine ribonucleotide biosynthesis, IMP => GDP,GTP (M00050)
  Pyrimidine ribonucleotide biosynthesis, UMP => UDP/UTP,CDP/CTP (M00052)
  Deoxyribonucleotide biosynthesis, ADP/GDP/CDP/UDP => dATP/dGTP/dCTP/dUTP (M00053)
  Guanine ribonucleotide degradation, GMP => Urate (M00959)
  Adenine ribonucleotide degradation, AMP => Urate (M00958)
